AGORA2 Campylobacter jejuni subsp jejuni D2600: Vitamin B12 metabolism
Organism: Campylobacter jejuni subsp jejuni D2600
11 reactions and 2 genes.

1. adenosylcobinamide amidohydrolase, EC 3.5.1.90
   adenosyl-cobyric acid + 1-Aminopropan-2-ol <=> Adenosyl cobinamide + H2O  (cytosol)
   Genes: WP_002859688.1
   MetaNetX MNXR81558

2. Adenosyl cobinamide kinase, EC 2.7.1.156
   Adenosyl cobinamide + ATP => Adenosyl cobinamide phosphate + ADP + H+  (cytosol)
   MetaNetX MNXR81559

3. Adenosyl cobinamide phosphate guanyltransferase, EC 2.7.1.156
   Adenosyl cobinamide phosphate + GTP + H+ => Adenosine-GDP-cobinamide + Diphosphate  (cytosol)
   MetaNetX MNXR356

4. Adenosylcobalamin 5-phosphate synthase, EC 3.1.3.73
   Adenosine-GDP-cobinamide + N1-(alpha-D-ribosyl)-5,6-dimethylbenzimidazole => Adenosylcobalamin + GMP + H+  (cytosol)
   MetaNetX MNXR81563

5. Cobinamide adenyltransferase, EC 2.5.1.17
   ATP + Cobinamide + H+ <=> Adenosyl cobinamide + triphosphate(5-)  (cytosol)
   MetaNetX MNXR81868

6. Oxygen Independent coproporphyrinogen-III oxidase, EC 1.3.99.22
   2 S-Adenosyl-L-methionine + Coproporphyrinogen III => 2 CO2 + 2 5-Deoxyadenosine + 2 L-methionine + Protoporphyrinogen IX  (cytosol)
   Genes: KY3_RS02740
   MetaNetX MNXR1273

7. protoporphyrinogen oxidase (anaerobic), EC 1.3.3.4
   3 Fumarate + Protoporphyrinogen IX => Protoporphyrin + 3 Succinate  (cytosol)
   MetaNetX MNXR69778

8. alpha-ribazole 5-phosphate phosphatase, EC 3.1.3.-
   N1-(5-Phospho-alpha-D-ribosyl)-5,6-dimethylbenzimidazole + H2O => phosphate + N1-(alpha-D-ribosyl)-5,6-dimethylbenzimidazole  (cytosol)
   MetaNetX MNXR4671

9. uroporphyrinogen methyltransferase, EC 2.1.1.107
   2 S-Adenosyl-L-methionine + Uroporphyrinogen III => 2 S-Adenosyl-L-homocysteine + dihydrosirohydrochlorin + H+  (cytosol)
   MetaNetX MNXR5286

10. sirohydrochlorin dehydrogenase (NAD), EC 1.3.1.76, 2.1.1.107
   dihydrosirohydrochlorin + NAD+ => H+ + NADH + sirohydrochlorin  (cytosol)
   MetaNetX MNXR69898

11. sirohydrochlorin ferrochelatase, EC 2.1.1.107, 1.3.1.76, 4.99.1.4
   Fe2+ + sirohydrochlorin => 3 H+ + Siroheme  (cytosol)
   MetaNetX MNXR69900